Threonine and Lysine Metabolism in an organism or community that the file does not name
Subsystem of ModelinRefCondition_ahcys (SystemsBioinformatics/cbmpy), a genome-scale metabolic model of an organism or community that the file does not name. It holds 10 reactions.
The model file names no subsystems; reactions are grouped by the subsystem or pathway that their identifiers have in BiGG, VMH, KEGG or MetaCyc, so a group may be only a fragment of its pathway.

1. homoserine kinase, EC 2.7.1.39
   ATP + L-Homoserine → ADP + H+ + O-Phospho-L-homoserine  (cytosol)

2. threonine synthase, EC 4.2.3.1
   H2O + O-Phospho-L-homoserine → Phosphate + L-Threonine  (cytosol)

3. succinyl-diaminopimelate desuccinylase, EC 3.5.1.18
   H2O + N-Succinyl-LL-2,6-diaminoheptanedioate → LL-2,6-Diaminoheptanedioate + Succinate  (cytosol)

4. diaminopimelate epimerase, EC 5.1.1.7
   LL-2,6-Diaminoheptanedioate ⇌ meso-2,6-Diaminoheptanedioate  (cytosol)

5. diaminopimelate decarboxylase, EC 4.1.1.20
   H+ + meso-2,6-Diaminoheptanedioate → CO2 + L-Lysine  (cytosol)

6. lysine decarboxylase, EC 4.1.1.18
   H+ + L-Lysine → CO2 + 1,5-Diaminopentane  (cytosol)

7. succinyldiaminopimelate transaminase, EC 2.6.1.17
   2-Oxoglutarate + N-Succinyl-LL-2,6-diaminoheptanedioate ⇌ L-Glutamate + N-Succinyl-2-L-amino-6-oxoheptanedioate  (cytosol)

8. dihydrodipicolinate synthase
   Pyruvate + L-Aspartate 4-semialdehyde → H+ + 2 H2O + 2,3-Dihydrodipicolinate  (cytosol)

9. dihydrodipicolinate reductase (NADPH), EC 1.3.1.26
   H+ + NADPH + 2,3-Dihydrodipicolinate → NADP+ + 2,3,4,5-Tetrahydrodipicolinate  (cytosol)

10. tetrahydrodipicolinate succinylase, EC 2.3.1.117
   H2O + 2,3,4,5-Tetrahydrodipicolinate + Succinyl-CoA → CoA + N-Succinyl-2-L-amino-6-oxoheptanedioate  (cytosol)